AGORA2 Escherichia coli DEC10F: Lysine metabolism
Organism: Escherichia coli DEC10F
21 reactions and 23 genes.

1. Lysine biosynthesis AAA pathway 2/AcetylCoA to Lysine (ACCOALYS2)
   N2-Acetyl-L-aminoadipyl-delta-phosphate + Nicotinamide adenine dinucleotide phosphate - reduced -> N2-Acetyl-L-aminoadipate semialdehyde + Nicotinamide adenine dinucleotide phosphate + hydrogenphosphate  (cytosol)
   Genes: WP_001289165.1 or BD14_RS04985 or WP_000799956.1

2. N2-(D-1-carboxylethyl)-L-lysine:NADP+ oxidoreductase (L-lysine-forming) (CELYSOR)
   Water + Lysopine + Nicotinamide adenine dinucleotide phosphate <-> proton + L-lysine + Nicotinamide adenine dinucleotide phosphate - reduced + Pyruvate  (cytosol)
   Genes: BD14_RS23175 or WP_001295331.1

3. Lysine 2,3-aminomutase (EC 5.4.3.2) (LYSAM)
   L-lysine <-> (3S)-3,6-Diaminohexanoate  (cytosol)
   Genes: BD14_RS26510

4. lysine decarboxylase (LYSDC), EC 4.1.1.18
   proton + L-lysine -> 1,5-Diaminopentane + Carbon dioxide  (cytosol)
   Genes: (WP_000978647.1 or WP_001295380.1) or BD14_RS01450 or BD14_RS24475

5. Cadaverine aminotranferase (DAPAT)
   1,5-Diaminopentane + 2-Oxoglutarate -> L-glutamate + Water + proton + Piperideine  (cytosol)

6. 5-aminopentanoate:2-oxoglutarate aminotransferase (APTNAT), EC 2.6.1.48
   5-Aminopentanoate + 2-Oxoglutarate <-> L-glutamate + 5-Oxopentanoate  (cytosol)

7. succinyldiaminopimelate transaminase (SDPTA), EC 2.6.1.17
   2-Oxoglutarate + N-Succinyl-LL-2,6-diaminoheptanedioate <-> L-glutamate + N-Succinyl-2-L-amino-6-oxoheptanedioate  (cytosol)
   Genes: 868185.3.4765_8.peg

8. glutarate-semialdehyde:NAD+ oxidoreductase (OXPTNDH), EC 1.2.1.20
   Water + Nicotinamide adenine dinucleotide + 5-Oxopentanoate <-> Glutarate + 2 proton + Nicotinamide adenine dinucleotide - reduced  (cytosol)

9. glutaryl-CoA synthetase (GLCOAS), EC 6.2.1.6
   ATP + Coenzyme A + Glutarate -> ADP + glutaryl-CoA(5-) + hydrogenphosphate  (cytosol)

10. Piperideine dehydrogenase (PPRDNDH), EC 1.5.1
   2 Water + Nicotinamide adenine dinucleotide + Piperideine -> 5-Aminopentanoate + proton + Nicotinamide adenine dinucleotide - reduced  (cytosol)

11. Lysine racemase (LYSR)
   L-lysine <-> D-lysine  (cytosol)
   Genes: BD14_RS10840 or BD14_RS03925

12. D-2,6-Diaminohexanoic acid 5,6-aminomutase (DAHAM)
   D-lysine <-> 2,5-Diaminohexanoate  (cytosol)
   Genes: WP_000045291.1

13. 4-hydroxy-tetrahydrodipicolinate synthase (4HTHDS)
   L-Aspartate 4-semialdehyde + Pyruvate <-> 4-hydroxy-tetrahydrodipicolinate + Water + proton  (cytosol)
   Genes: 868185.3.3689.peg

14. 4-hydroxy-tetrahydrodipicolinate reductase (4HTHDR)
   4-hydroxy-tetrahydrodipicolinate + proton + Nicotinamide adenine dinucleotide - reduced <-> Water + Nicotinamide adenine dinucleotide + 2,3,4,5-Tetrahydrodipicolinate  (cytosol)
   Genes: 868185.3.297.peg

15. tetrahydrodipicolinate succinylase (THDPS), EC 2.3.1.117
   Water + Succinyl-CoA + 2,3,4,5-Tetrahydrodipicolinate -> Coenzyme A + N-Succinyl-2-L-amino-6-oxoheptanedioate  (cytosol)
   Genes: 868185.3.440.peg

16. N-acetyl-L,L-diaminopimelate deacetylase (DAPDA), EC 3.5.1.47
   Water + N6-Acetyl-LL-2,6-diaminoheptanedioate <-> LL-2,6-Diaminoheptanedioate + Acetate  (cytosol)
   Genes: 868185.3.5110_17.peg

17. diaminopimelate epimerase (DAPE), EC 5.1.1.7
   LL-2,6-Diaminoheptanedioate <-> meso-2,6-Diaminoheptanedioate  (cytosol)
   Genes: BD14_RS03755 or WP_001160654.1

18. diaminopimelate decarboxylase (DAPDC), EC 4.1.1.20
   meso-2,6-Diaminoheptanedioate + proton -> Carbon dioxide + L-lysine  (cytosol)
   Genes: 868185.3.3282_21.peg

19. HMR 6975 (HMR_6975), EC 2.1.1.43
   S-Adenosyl-L-methionine + Peptidyl-L-lysine -> Protein N6-Methyl-L-Lysine + S-Adenosyl-L-homocysteine  (cytosol)
   Genes: BD14_RS11420

20. S-Adenosyl-L-Methionine:Cytochrome-C-L-Lysine N6-Methyltransferase (HMR_6976), EC 2.1.1.43
   Protein N6-Methyl-L-Lysine + S-Adenosyl-L-methionine -> Protein N6,N6-dimethyl-L-lysine + S-Adenosyl-L-homocysteine  (cytosol)
   Genes: BD14_RS11420

21. succinyl-diaminopimelate desuccinylase (SDPDS), EC 3.5.1.18
   Water + N-Succinyl-LL-2,6-diaminoheptanedioate -> LL-2,6-Diaminoheptanedioate + Succinate  (cytosol)
   Genes: 868185.3.3680.peg

Genes: 868185.3.297.peg, 868185.3.3689.peg, WP_001289165.1, BD14_RS04985, WP_000799956.1, BD14_RS23175, WP_001295331.1, WP_000045291.1, 868185.3.5110_17.peg, 868185.3.3282_21.peg, BD14_RS03755, WP_001160654.1, BD14_RS11420, BD14_RS26510, WP_000978647.1, WP_001295380.1, BD14_RS01450, BD14_RS24475, BD14_RS10840, BD14_RS03925, 868185.3.3680.peg, 868185.3.4765_8.peg, 868185.3.440.peg